Escherichia coli 042 (maitevs/proyecto_redes): Tryptophan metabolism
Organism: Escherichia coli 042
10 reactions and 11 genes.
The model file names no subsystems; reactions are grouped by the subsystem or pathway that their identifiers have in BiGG, VMH, KEGG or MetaCyc, so a group may be only a fragment of its pathway.

reaction | equation | compartment | EC | gene rule | PMID
5-Hydroxy-L-Tryptophan Decarboxy-Lyase | 5-hydroxy-L-tryptophan + Proton => Carbon dioxide + Serotonin | cytosol | 4.1.1.28 | EC042_RS23100 or WP_001005578.1 | -
5-Hydroxykynurenamine Decarboxy-Lyase | 5-hydroxykynurenine + Proton => 5-Hydroxykynurenamine + Carbon dioxide | cytosol | 4.1.1.28 | WP_001005578.1 or EC042_RS23100 | -
L-Tryptophan Decarboxy-Lyase | Proton + L-tryptophan => Carbon dioxide + Tryptamine | cytosol | 4.1.1.28 | EC042_RS23100 or WP_001005578.1 | -
Picolinic Acid Decarboxylase | Cis,cis-2-amino-3-(3-oxoprop-1-enyl)but-2-enedioate + Proton => 2-aminomuconate 6-semialdehyde(1-) + Carbon dioxide | cytosol | 4.1.1.45 | WP_001306318.1 | -
(1S,2R)-1-C-(indol-3-yl)glycerol 3-phosphate | C-(3-Indolyl)-glycerol 3-phosphate <=> Glyceraldehyde 3-phosphate + Indole | cytosol | - | (EC042_RS07300 and EC042_RS07295) or EC042_RS02120 | -
Tryptophan 2-monooxygenase | O2 + L-tryptophan => Carbon dioxide + Water + Indole-3-acetamide | cytosol | - | - | -
Catalase | 2 3-hydroxyanthranilate + 4 O2 => 4 Proton + 2 Hydrogen peroxide + Cinnavalininate + 2 Superoxide | cytosol | - | EC042_RS23035 or EC042_RS10070 | -
Tryptophanase (L-tryptophan) irreversible | Water + L-tryptophan => Indole + Ammonium + Pyruvate | cytosol | - | - | -
5-(2-Formylethyl)-4,6-dihydroxypicolinate: NADP+ Oxidoreductase | 5-(beta-Formylethyl)-4,6-dihydroxypicolinate + Water + Nicotinamide adenine dinucleotide phosphate <=> 5-(beta-Carboxyethyl)-4,6-dihydroxypicolinate + 2 Proton + Nicotinamide adenine dinucleotide phosphate - reduced | cytosol | - | WP_000799946.1 or EC042_RS19695 or WP_001289165.1 | -
5-(2-Formylethyl)-4,6-dihydroxypicolinate: NAD+ Oxidoreductase | 5-(beta-Formylethyl)-4,6-dihydroxypicolinate + Water + Nicotinamide adenine dinucleotide <=> 5-(beta-Carboxyethyl)-4,6-dihydroxypicolinate + 2 Proton + Nicotinamide adenine dinucleotide - reduced | cytosol | - | WP_001289165.1 or EC042_RS19695 or WP_000799946.1 | -